Aminosugar metabolism in Ruminococcus bicirculans ERR1022485
Subsystem of AGORA2 Ruminococcus bicirculans ERR1022485, a genome-scale metabolic model of Ruminococcus bicirculans ERR1022485, version 2.01. It holds 8 reactions and 12 genes.

1. N-Acetylglucosamine 2-Epimerase (ACGAM2E), EC 5.1.3.8
   N-acetyl-D-glucosamine ⇌ N-acetyl-D-mannosamine  (cytosol)
   Genes: ERR1022485.contigs.RAST.CDS.2376

2. UDP-N-acetyl-D-glucosamine 2-epimerase (Hydrolysis) (UAG2EMA), EC 3.2.1.183, 5.1.3.14, 5.1.3.7
   H2O + UDP-N-acetyl-alpha-D-glucosamine(2-) ⇌ N-acetyl-D-mannosamine + H+ + UDP  (cytosol)
   Genes: ERR1022485.contigs.RAST.CDS.508

3. Glutamine-Fructose-6-Phosphate Transaminase (GF6PTA), EC 2.6.1.16
   D-Fructose 6-phosphate + L-glutamine → D-Glucosamine 6-phosphate + L-glutamate  (cytosol)
   Genes: ERR1022485.contigs.RAST.CDS.365 or ERR1022485.contigs.RAST.CDS.505

4. UDP-N-Acetylglucosamine Diphosphorylase (UAGDP), EC 2.7.7.23
   N-Acetyl-D-glucosamine 1-phosphate + H+ + UTP → Diphosphate + UDP-N-acetyl-alpha-D-glucosamine(2-)  (cytosol)
   Genes: ERR1022485.contigs.RAST.CDS.1639 and ERR1022485.contigs.RAST.CDS.1639

5. UDP-N-acetylglucosamine 2-epimerase (UAG2E), EC 5.1.3.14
   UDP-N-acetyl-alpha-D-glucosamine(2-) ⇌ UDP-N-acetyl-D-mannosamine  (cytosol)
   Genes: ERR1022485.contigs.RAST.CDS.508

6. beta-1,4-N-acetylmannosaminyltransferase (UACMAMAT), EC 2.4.1.187
   UDP-N-acetyl-D-mannosamine + Undecaprenyl diphospho N-acetyl-glucosamine ⇌ N-Acetyl-beta-D-mannosaminyl-1,4-N-acetyl-D- glucosaminyldiphosphoundecaprenol + H+ + UDP  (cytosol)

7. UDP-N-Acetylglucosamine 4-Epimerase (UAG4E), EC 5.1.3.7
   UDP-N-acetyl-alpha-D-glucosamine(2-) ⇌ UDP-N-acetyl-D-galactosamine(2-)  (cytosol)
   Genes: ERR1022485.contigs.RAST.CDS.749 or ERR1022485.contigs.RAST.CDS.1692 or ERR1022485.contigs.RAST.CDS.2229 or ERR1022485.contigs.RAST.CDS.1169 or ERR1022485.contigs.RAST.CDS.1348

8. UDP-N-acetylglucosamine 1-carboxyvinyltransferase (EC 2.5.1.7) (UAGCVT_r)
   Phosphoenolpyruvate + UDP-N-acetyl-alpha-D-glucosamine(2-) ⇌ phosphate + UDP-N-acetyl-3-O-(1-carboxyvinyl)-D-glucosamine  (cytosol)
   Genes: ERR1022485.contigs.RAST.CDS.442 or ERR1022485.contigs.RAST.CDS.2747